Fatty Acid Biosynthesis (SMP0437868)

Organism: Rudanella lutea DSM 19387
Category: Metabolite Pathway / Metabolic
Propagated by homology from SMP0000919

Summary:
The fatty acid biosynthesis starts from acetyl-CoA reacting either with a holo-[acp] through a 3-oxoacyl-[acp] synthase 3 resulting in an acetyl-[acp] or react with hydrogen carbonate through an ATP driven acetyl-CoA carboxylase resulting in a malonyl-CoA. Malonyl-CoA reacts with a holo-acp] through a malonyl-CoA-ACP transacylase resulting in a malonyl-[acp]. This compound can react with a KASI protein resulting in an acetyl-[acp]. A malonyl-[acp] can also react with an acetyl-[acp] through KASI and KASII or with acetyl-CoA through a beta-ketoacyl-ACP synthase to produce an acetoacetyl-[acp]. An acetoacetyl-[acp] is also known as a 3-oxoacyl-[acp]. A 3-oxoacyl-[acp] is reduced through a NDPH mediated 3-oxoacyl-[acp] reductase resulting in a (3R)-3-hydroxyacyl-[acp] (R3 hydroxydecanoyl-[acp]) which can either join the fatty acid metabolism, be dehydrated by an 3R-hydroxymyristoyl-[acp] dehydratase to produce a trans-2-enoyl-[acp] or be dehydrated by a hydroxydecanoyl-[acp] to produce a trans-delta2 decenoyl-[acp]. Trans-2-enoyl-[acp] is reduced by a NADH driven enoyl-[acp] reductase resulting in a 2,3,4-saturated fatty acyl-[acp]. This product then reacts with malonyl-[acp] through KASI and KASII resulting in a holo-acyl carrier protein and a 3- oxoacyl-[acp]. Trans-delta2 decenoyl-[acp] reacts with a 3-hydroxydecanoyl-[acp] dehydrase producing a cis-delta 3-decenoyl-ACP. This product then reacts with KASI to produce a 3-oxo-cis-delta5-dodecenoyl-[acp], which in turn is reduced by a NADPH driven 3-oxoacyl-[acp] resulting in a 3R-hydroxy cis delta5-dodecenoyl-acp. This product is dehydrated by a (3R)-hydroxymyristoyl-[acp] dehydratase resulting in a trans-delta 3- cis-delta 5-dodecenoyl-[acp] which in turn is reduced by a NADH driven enoyl-[acp] reductase resulting in a cis-delta5-dodecenoyl-acp which becomes a metabolite of fatty acid metabolism